Pathway: Cornified envelope formation - Bacillus velezensis JS25R
KEGG pathway bmp04382
Organism: Bacillus velezensis JS25R (Prokaryotes > Bacteria > Bacilli > Bacillus)
Derived from the reference map by orthology, which does not show that the pathway is active here.
Class: Organismal Systems > Development and regeneration

## Genes
* NG74_02015: O-Glycosyl hydrolase family 30 [K01201; EC 3.2.1.45]
* hutH (NG74_03817): Histidine ammonia-lyase [K01745; EC 4.3.1.3]
